A KEGG organism pathway
Organism: Paenibacillus sp. YPG26 (Prokaryotes > Bacteria > Bacilli > Paenibacillus)
The steps and any description are KEGG's general ones. This genome's genes are matched to them by orthology.
Only part of this genome's gene assignments is listed here. (part 1 of 2)

[Reaction sequence 1 (genes listed for only part of it)]
(1) Pyruvate <=> (S)-2-Acetolactate. (S)-2-Acetolactate + CO2 <=> 2 Pyruvate (R00226, EC 2.2.1.6). Catalysed by acetolactate synthase I/III small subunit: ilvN (LDO05_05015).
(2) (S)-2-Acetolactate <=> 3-Hydroxy-3-methyl-2-oxobutanoic acid (R05071, EC 1.1.1.86). Catalysed by ketol-acid reductoisomerase: ilvC (LDO05_05020).
(3) 3-Hydroxy-3-methyl-2-oxobutanoic acid <=> (R)-2,3-Dihydroxy-3-methylbutanoate. (R)-2,3-Dihydroxy-3-methylbutanoate + NADP+ <=> 3-Hydroxy-3-methyl-2-oxobutanoic acid + NADPH + H+ (R04440, EC 1.1.1.86). Catalysed by ketol-acid reductoisomerase: ilvC.
Alternative to steps 2-3: (S)-2-Acetolactate => (R)-2,3-Dihydroxy-3-methylbutanoate. (R)-2,3-Dihydroxy-3-methylbutanoate + NADP+ <=> (S)-2-Acetolactate + NADPH + H+ (R04439, EC 1.1.1.86). Catalysed by ketol-acid reductoisomerase: ilvC.
(4) (R)-2,3-Dihydroxy-3-methylbutanoate <=> 3-Methyl-2-oxobutanoic acid. (R)-2,3-Dihydroxy-3-methylbutanoate <=> 3-Methyl-2-oxobutanoic acid + H2O (R04441, EC 4.2.1.9). Catalysed by dihydroxy-acid dehydratase: ilvD (LDO05_05965).
(5) 3-Methyl-2-oxobutanoic acid <=> L-Valine. Reaction R01214.
(6) New starting compound: 2-Oxobutanoate <=> (S)-2-Aceto-2-hydroxybutanoate. Pyruvate + 2-Oxobutanoate <=> (S)-2-Aceto-2-hydroxybutanoate + CO2 (R08648, EC 2.2.1.6). Catalysed by acetolactate synthase I/III small subunit: ilvN.
(7) (S)-2-Aceto-2-hydroxybutanoate <=> (R)-3-Hydroxy-3-methyl-2-oxopentanoate (R05069, EC 1.1.1.86). Catalysed by ketol-acid reductoisomerase: ilvC.
(8) (R)-3-Hydroxy-3-methyl-2-oxopentanoate <=> (R)-2,3-Dihydroxy-3-methylpentanoate. (R)-2,3-Dihydroxy-3-methylpentanoate + NADP+ <=> (R)-3-Hydroxy-3-methyl-2-oxopentanoate + NADPH + H+ (R05068, EC 1.1.1.86). Catalysed by ketol-acid reductoisomerase: ilvC.
(9) (R)-2,3-Dihydroxy-3-methylpentanoate <=> (S)-3-Methyl-2-oxopentanoic acid. (R)-2,3-Dihydroxy-3-methylpentanoate <=> (S)-3-Methyl-2-oxopentanoic acid + H2O (R05070, EC 4.2.1.9). Catalysed by dihydroxy-acid dehydratase: ilvD.
(10) (S)-3-Methyl-2-oxopentanoic acid <=> L-Isoleucine. Reaction R02199.

[Reaction sequence 2 (genes listed for only part of it)]
(1) 5-Phospho-alpha-D-ribose 1-diphosphate <=> 1-(5-Phospho-D-ribosyl)-ATP. 1-(5-Phospho-D-ribosyl)-ATP + Diphosphate <=> ATP + 5-Phospho-alpha-D-ribose 1-diphosphate (R01071, EC 2.4.2.17). Catalysed by ATP phosphoribosyltransferase: hisG (LDO05_01005).
(2) 1-(5-Phospho-D-ribosyl)-ATP <=> Phosphoribosyl-AMP. 1-(5-Phospho-D-ribosyl)-ATP + H2O <=> Phosphoribosyl-AMP + Diphosphate (R04035, EC 3.6.1.31). Catalysed by phosphoribosyl-AMP cyclohydrolase / phosphoribosyl-ATP pyrophosphohydrolase: hisIE (LDO05_01035).
(3) Phosphoribosyl-AMP <=> 5-(5-Phospho-D-ribosylaminoformimino)-1-(5-phosphoribosyl)-imidazole-4-carboxamide. Phosphoribosyl-AMP + H2O <=> 5-(5-Phospho-D-ribosylaminoformimino)-1-(5-phosphoribosyl)-imidazole-4-carboxamide (R04037, EC 3.5.4.19). Catalysed by phosphoribosyl-AMP cyclohydrolase / phosphoribosyl-ATP pyrophosphohydrolase: hisIE.
(4) 5-(5-Phospho-D-ribosylaminoformimino)-1-(5-phosphoribosyl)-imidazole-4-carboxamide <=> N-(5'-Phospho-D-1'-ribulosylformimino)-5-amino-1-(5''-phospho-D-ribosyl)-4-imidazolecarboxamide. Reaction R04640.
(5) N-(5'-Phospho-D-1'-ribulosylformimino)-5-amino-1-(5''-phospho-D-ribosyl)-4-imidazolecarboxamide <=> D-erythro-1-(Imidazol-4-yl)glycerol 3-phosphate. N-(5'-Phospho-D-1'-ribulosylformimino)-5-amino-1-(5''-phospho-D-ribosyl)-4-imidazolecarboxamide + L-Glutamine <=> D-erythro-1-(Imidazol-4-yl)glycerol 3-phosphate + 1-(5'-Phosphoribosyl)-5-amino-4-imidazolecarboxamide + L-Glutamate (R04558, EC 4.3.2.10). Catalysed by imidazole glycerol-phosphate synthase subunit HisF: hisF (LDO05_01030); imidazole glycerol-phosphate synthase subunit HisH: hisH (LDO05_01020).
(6) D-erythro-1-(Imidazol-4-yl)glycerol 3-phosphate <=> 3-(Imidazol-4-yl)-2-oxopropyl phosphate. Reaction R03457.
(7) 3-(Imidazol-4-yl)-2-oxopropyl phosphate <=> L-Histidinol phosphate. L-Histidinol phosphate + 2-Oxoglutarate <=> 3-(Imidazol-4-yl)-2-oxopropyl phosphate + L-Glutamate (R03243, EC 2.6.1.9). Catalysed by histidinol-phosphate aminotransferase: hisC (LDO05_08525).
(8) L-Histidinol phosphate <=> L-Histidinol. L-Histidinol phosphate + H2O <=> L-Histidinol + Orthophosphate (R03013, EC 3.1.3.15). Catalysed by histidinol-phosphatase (PHP family): LDO05_09605, LDO05_14565.
(9) L-Histidinol <=> L-Histidinal. L-Histidinol + NAD+ <=> L-Histidinal + NADH + H+ (R03012, EC 1.1.1.23). Catalysed by histidinol dehydrogenase: hisD (LDO05_01010).
(10) L-Histidinal <=> L-Histidine. L-Histidinal + H2O + NAD+ <=> L-Histidine + NADH + H+ (R01163, EC 1.1.1.23). Catalysed by histidinol dehydrogenase: hisD.

[Reaction sequence 3 (genes listed for only part of it)]
(1) D-Glyceraldehyde 3-phosphate + Pyruvate <=> 1-Deoxy-D-xylulose 5-phosphate. Pyruvate + D-Glyceraldehyde 3-phosphate <=> 1-Deoxy-D-xylulose 5-phosphate + CO2 (R05636, EC 2.2.1.7). Catalysed by 1-deoxy-D-xylulose-5-phosphate synthase: dxs (LDO05_08025).
(2) 1-Deoxy-D-xylulose 5-phosphate <=> 2-C-Methyl-D-erythritol 4-phosphate. Reaction R05688.
(3) 2-C-Methyl-D-erythritol 4-phosphate <=> 4-(Cytidine 5'-diphospho)-2-C-methyl-D-erythritol. Reaction R05633.
(4) 4-(Cytidine 5'-diphospho)-2-C-methyl-D-erythritol <=> 2-Phospho-4-(cytidine 5'-diphospho)-2-C-methyl-D-erythritol. 4-(Cytidine 5'-diphospho)-2-C-methyl-D-erythritol + ATP <=> 2-Phospho-4-(cytidine 5'-diphospho)-2-C-methyl-D-erythritol + ADP (R05634, EC 2.7.1.148). Catalysed by 4-diphosphocytidyl-2-C-methyl-D-erythritol kinase: ispE (LDO05_00170).
(5) 2-Phospho-4-(cytidine 5'-diphospho)-2-C-methyl-D-erythritol <=> 2-C-Methyl-D-erythritol 2,4-cyclodiphosphate. 2-Phospho-4-(cytidine 5'-diphospho)-2-C-methyl-D-erythritol <=> 2-C-Methyl-D-erythritol 2,4-cyclodiphosphate + CMP (R05637, EC 4.6.1.12). Catalysed by 2-C-methyl-D-erythritol 2,4-cyclodiphosphate synthase: ispF (LDO05_16220).
(6) 2-C-Methyl-D-erythritol 2,4-cyclodiphosphate <=> 1-Hydroxy-2-methyl-2-butenyl 4-diphosphate. 2-C-Methyl-D-erythritol 2,4-cyclodiphosphate + 2 Reduced ferredoxin <=> 1-Hydroxy-2-methyl-2-butenyl 4-diphosphate + H2O + 2 Oxidized ferredoxin (R08689, EC 1.17.7.1). Catalysed by (E)-4-hydroxy-3-methylbut-2-enyl-diphosphate synthase: ispG (LDO05_05395). Alternatively: 1-Hydroxy-2-methyl-2-butenyl 4-diphosphate + H2O + Oxidized flavodoxin <=> 2-C-Methyl-D-erythritol 2,4-cyclodiphosphate + Reduced flavodoxin (R10859, EC 1.17.7.3). Catalysed by (E)-4-hydroxy-3-methylbut-2-enyl-diphosphate synthase: ispG.
(7) 1-Hydroxy-2-methyl-2-butenyl 4-diphosphate <=> Isopentenyl diphosphate. Reaction R05884.
(8) Isopentenyl diphosphate <=> Dimethylallyl diphosphate (R01123, EC 5.3.3.2). Catalysed by isopentenyl-diphosphate Delta-isomerase: fni (LDO05_16885).

[Reaction sequence 4 (genes listed for only part of it)]
(1) L-Aspartate <=> 4-Phospho-L-aspartate. Reaction R00480.
(2) 4-Phospho-L-aspartate <=> L-Aspartate 4-semialdehyde. Reaction R02291.
(3) L-Aspartate 4-semialdehyde <=> (2S,4S)-4-Hydroxy-2,3,4,5-tetrahydrodipicolinate. Reaction R10147.
(4) (2S,4S)-4-Hydroxy-2,3,4,5-tetrahydrodipicolinate <=> 2,3,4,5-Tetrahydrodipicolinate. 2,3,4,5-Tetrahydrodipicolinate + NAD+ + H2O <=> (2S,4S)-4-Hydroxy-2,3,4,5-tetrahydrodipicolinate + NADH + H+ (R04198, EC 1.17.1.8). Catalysed by 4-hydroxy-tetrahydrodipicolinate reductase: dapB (LDO05_08610). Alternatively: 2,3,4,5-Tetrahydrodipicolinate + NADP+ + H2O <=> (2S,4S)-4-Hydroxy-2,3,4,5-tetrahydrodipicolinate + NADPH + H+ (R04199, EC 1.17.1.8). Catalysed by 4-hydroxy-tetrahydrodipicolinate reductase: dapB.
(5) 2,3,4,5-Tetrahydrodipicolinate <=> LL-2,6-Diaminoheptanedioate. LL-2,6-Diaminoheptanedioate + 2-Oxoglutarate <=> 2,3,4,5-Tetrahydrodipicolinate + L-Glutamate + H2O (R07613, EC 2.6.1.83). Catalysed by LL-diaminopimelate aminotransferase: LDO05_07065.
(6) LL-2,6-Diaminoheptanedioate <=> meso-2,6-Diaminoheptanedioate (R02735, EC 5.1.1.7). Catalysed by diaminopimelate epimerase: dapF (LDO05_07530).
(7) meso-2,6-Diaminoheptanedioate <=> L-Lysine. meso-2,6-Diaminoheptanedioate <=> L-Lysine + CO2 (R00451, EC 4.1.1.20). Catalysed by diaminopimelate decarboxylase: lysA (LDO05_08205).

[Reaction sequence 5 (genes listed for only part of it)]
(1) Phosphoenolpyruvate + D-Erythrose 4-phosphate <=> 2-Dehydro-3-deoxy-D-arabino-heptonate 7-phosphate. Phosphoenolpyruvate + D-Erythrose 4-phosphate + H2O <=> 2-Dehydro-3-deoxy-D-arabino-heptonate 7-phosphate + Orthophosphate (R01826, EC 2.5.1.54). Catalysed by 3-deoxy-7-phosphoheptulonate synthase: aroF (LDO05_14165).
(2) 2-Dehydro-3-deoxy-D-arabino-heptonate 7-phosphate <=> 3-Dehydroquinate. 2-Dehydro-3-deoxy-D-arabino-heptonate 7-phosphate <=> 3-Dehydroquinate + Orthophosphate (R03083, EC 4.2.3.4). Catalysed by 3-dehydroquinate synthase: aroB (LDO05_08485).
(3) 3-Dehydroquinate <=> 3-Dehydroshikimate. 3-Dehydroquinate <=> 3-Dehydroshikimate + H2O (R03084, EC 4.2.1.10). Catalysed by 3-dehydroquinate dehydratase II: aroQ (LDO05_07910).
(4) 3-Dehydroshikimate <=> Shikimate. Reaction R02413.
(5) Shikimate <=> Shikimate 3-phosphate. Reaction R02412.
(6) Shikimate 3-phosphate <=> 5-O-(1-Carboxyvinyl)-3-phosphoshikimate. Phosphoenolpyruvate + Shikimate 3-phosphate <=> Orthophosphate + 5-O-(1-Carboxyvinyl)-3-phosphoshikimate (R03460, EC 2.5.1.19). Catalysed by 3-phosphoshikimate 1-carboxyvinyltransferase: aroA (LDO05_07370).
(7) 5-O-(1-Carboxyvinyl)-3-phosphoshikimate <=> Chorismate. 5-O-(1-Carboxyvinyl)-3-phosphoshikimate <=> Chorismate + Orthophosphate (R01714, EC 4.2.3.5). Catalysed by chorismate synthase: aroC (LDO05_08480).

[Reaction sequence 6]
(1) 3-Methyl-2-oxobutanoic acid + Acetyl-CoA <=> alpha-Isopropylmalate. alpha-Isopropylmalate + CoA <=> Acetyl-CoA + 3-Methyl-2-oxobutanoic acid + H2O (R01213, EC 2.3.3.13). Catalysed by 2-isopropylmalate synthase: leuA (LDO05_18110).
(2) alpha-Isopropylmalate <=> (2R,3S)-3-Isopropylmalate. alpha-Isopropylmalate <=> 2-Isopropylmaleate + H2O (R03968, EC 4.2.1.33). Catalysed by 3-isopropylmalate/(R)-2-methylmalate dehydratase large subunit: leuC (LDO05_08770); 3-isopropylmalate/(R)-2-methylmalate dehydratase small subunit: leuD (LDO05_08775). Then: (2R,3S)-3-Isopropylmalate <=> 2-Isopropylmaleate + H2O (R04001, EC 4.2.1.33). Catalysed by 3-isopropylmalate/(R)-2-methylmalate dehydratase large subunit: leuC; 3-isopropylmalate/(R)-2-methylmalate dehydratase small subunit: leuD.
(3) (2R,3S)-3-Isopropylmalate => 4-Methyl-2-oxopentanoate. (2R,3S)-3-Isopropylmalate + NAD+ <=> (2S)-2-Isopropyl-3-oxosuccinate + NADH + H+ (R04426, EC 1.1.1.85). Catalysed by 3-isopropylmalate dehydrogenase: leuB (LDO05_05025). Then: 4-Methyl-2-oxopentanoate + CO2 <=> (2S)-2-Isopropyl-3-oxosuccinate (R01652). Non-enzymatic.

[Reaction sequence 7]
(1) Dimethylallyl diphosphate + Isopentenyl diphosphate <=> Geranyl diphosphate. Dimethylallyl diphosphate + Isopentenyl diphosphate <=> Diphosphate + Geranyl diphosphate (R01658, EC 2.5.1.1). Catalysed by geranylgeranyl diphosphate synthase, type II: LDO05_08020.
(2) Geranyl diphosphate + Isopentenyl diphosphate <=> trans,trans-Farnesyl diphosphate. Geranyl diphosphate + Isopentenyl diphosphate <=> Diphosphate + trans,trans-Farnesyl diphosphate (R02003, EC 2.5.1.10). Catalysed by geranylgeranyl diphosphate synthase, type II: LDO05_08020.
(3) trans,trans-Farnesyl diphosphate + Isopentenyl diphosphate <=> Geranylgeranyl diphosphate. trans,trans-Farnesyl diphosphate + Isopentenyl diphosphate <=> Diphosphate + Geranylgeranyl diphosphate (R02061, EC 2.5.1.29). Catalysed by geranylgeranyl diphosphate synthase, type II: LDO05_08020.

[Reaction sequence 8 (genes listed for only part of it)]
(1) L-Valine <=> 3-Methyl-2-oxobutanoic acid. Reaction R01214.
(2) 3-Methyl-2-oxobutanoic acid <=> 2-Dehydropantoate. 5,10-Methylenetetrahydrofolate + 3-Methyl-2-oxobutanoic acid + H2O <=> Tetrahydrofolate + 2-Dehydropantoate (R01226, EC 2.1.2.11). Catalysed by 3-methyl-2-oxobutanoate hydroxymethyltransferase: panB (LDO05_08640).
(3) 2-Dehydropantoate <=> (R)-Pantoate. Reaction R02472.
(4) New starting compound: L-Aspartate <=> beta-Alanine. L-Aspartate <=> beta-Alanine + CO2 (R00489, EC 4.1.1.11). Catalysed by aspartate 1-decarboxylase: LDO05_08650.
(5) (R)-Pantoate + beta-Alanine <=> Pantothenate. ATP + (R)-Pantoate + beta-Alanine <=> AMP + Diphosphate + Pantothenate (R02473, EC 6.3.2.1). Catalysed by pantoate--beta-alanine ligase: panC (LDO05_08645).

[Reaction sequence 9]
(1) L-Serine <=> O-Acetyl-L-serine. L-Serine + Acetyl-CoA <=> O-Acetyl-L-serine + CoA (R00586, EC 2.3.1.30). Catalysed by serine O-acetyltransferase: cysE (LDO05_16210).
(2) O-Acetyl-L-serine + Hydrogen sulfide <=> L-Cysteine. O-Acetyl-L-serine + Hydrogen sulfide <=> L-Cysteine + Acetate (R00897, EC 2.5.1.47). Catalysed by cysteine synthase: cysK (LDO05_00320), cysK (LDO05_03165), cysK (LDO05_04270).

[Reaction sequence 10 (genes listed for only part of it)]
(1) L-Glutamate <=> L-Glutamyl-tRNA(Glu). Reaction R05578.
(2) L-Glutamyl-tRNA(Glu) <=> (S)-4-Amino-5-oxopentanoate. L-Glutamyl-tRNA(Glu) + NADPH + H+ <=> (S)-4-Amino-5-oxopentanoate + tRNA(Glu) + NADP+ (R04109, EC 1.2.1.70). Catalysed by glutamyl-tRNA reductase: hemA (LDO05_05425).
(3) (S)-4-Amino-5-oxopentanoate <=> 5-Aminolevulinate. Reaction R02272.
(4) 5-Aminolevulinate <=> Porphobilinogen. 2 5-Aminolevulinate <=> Porphobilinogen + 2 H2O (R00036, EC 4.2.1.24). Catalysed by porphobilinogen synthase: hemB (LDO05_05450).
(5) Porphobilinogen <=> Hydroxymethylbilane. 4 Porphobilinogen + H2O <=> Hydroxymethylbilane + 4 Ammonia (R00084, EC 2.5.1.61). Catalysed by hydroxymethylbilane synthase: hemC (LDO05_05440).
(6) Hydroxymethylbilane <=> Uroporphyrinogen III. Hydroxymethylbilane <=> Uroporphyrinogen III + H2O (R03165, EC 4.2.1.75). Catalysed by uroporphyrinogen III methyltransferase / synthase: cobA (LDO05_05445).
(7) Uroporphyrinogen III <=> Coproporphyrinogen III. Uroporphyrinogen III <=> Coproporphyrinogen III + 4 CO2 (R03197, EC 4.1.1.37). Catalysed by uroporphyrinogen decarboxylase: hemE (LDO05_13125).
(8) Coproporphyrinogen III <=> Protoporphyrinogen IX. Coproporphyrinogen III + 2 S-Adenosyl-L-methionine <=> Protoporphyrinogen IX + 2 CO2 + 2 L-Methionine + 2 5'-Deoxyadenosine (R06895, EC 1.3.98.3). Catalysed by oxygen-independent coproporphyrinogen III oxidase: hemW (LDO05_06530).
(9) Protoporphyrinogen IX <=> Protoporphyrin. Protoporphyrinogen IX + 3 Oxygen <=> Protoporphyrin + 3 Hydrogen peroxide (R03222, EC 1.3.3.4). Catalysed by protoporphyrinogen/coproporphyrinogen III oxidase: hemG (LDO05_10205), hemG (LDO05_13115).
(10) Protoporphyrin <=> Heme. Protoporphyrin + Fe2+ <=> Heme + 2 H+ (R00310, EC 4.98.1.1). Catalysed by protoporphyrin/coproporphyrin ferrochelatase: hemH (LDO05_13120).

[Reaction sequence 11 (genes listed for only part of it)]
(1) Ammonia <=> L-Glutamine. ATP + L-Glutamate + Ammonia <=> ADP + Orthophosphate + L-Glutamine (R00253, EC 6.3.1.2). Catalysed by glutamine synthetase: glnA (LDO05_09090), glnA (LDO05_14160).
(2) L-Glutamine <=> Carbamoyl phosphate. 2 ATP + L-Glutamine + HCO3- + H2O <=> 2 ADP + Orthophosphate + L-Glutamate + Carbamoyl phosphate (R00575, EC 6.3.5.5). Catalysed by carbamoyl-phosphate synthase large subunit: carB (LDO05_07095).
(3) Carbamoyl phosphate <=> L-Citrulline. Carbamoyl phosphate + L-Ornithine <=> Orthophosphate + L-Citrulline (R01398, EC 2.1.3.3). Catalysed by ornithine carbamoyltransferase: argF (LDO05_16435).
(4) L-Citrulline <=> N-(L-Arginino)succinate. Reaction R01954.
(5) N-(L-Arginino)succinate <=> L-Arginine. N-(L-Arginino)succinate <=> Fumarate + L-Arginine (R01086, EC 4.3.2.1). Catalysed by argininosuccinate lyase: argH (LDO05_16425).
(6) L-Arginine <=> CO2 + Ammonia. Reaction R13308.

[Reaction sequence 12]
(1) Chorismate <=> Prephenate (R01715, EC 5.4.99.5). Catalysed by chorismate mutase: aroH (LDO05_08490).
(2) Prephenate <=> Phenylpyruvate. Prephenate <=> Phenylpyruvate + H2O + CO2 (R01373, EC 4.2.1.51). Catalysed by prephenate dehydratase: pheA (LDO05_05580).
(3) Phenylpyruvate <=> L-Phenylalanine. L-Phenylalanine + 2-Oxoglutarate <=> Phenylpyruvate + L-Glutamate (R00694, EC 2.6.1.9). Catalysed by histidinol-phosphate aminotransferase: hisC.

[Reaction sequence 13 (genes listed for only part of it)]
(1) D-Glucose 1-phosphate <=> ADP-glucose. ATP + D-Glucose 1-phosphate <=> Diphosphate + ADP-glucose (R00948, EC 2.7.7.27). Catalysed by glucose-1-phosphate adenylyltransferase: LDO05_11210.
(2) ADP-glucose <=> Amylose. ADP-glucose + Amylose <=> ADP + Amylose (R02421, EC 2.4.1.21). Catalysed by starch synthase: glgA (LDO05_09380).
(3) Amylose <=> Starch (R02110, EC 2.4.1.18). Catalysed by 1,4-alpha-glucan branching enzyme: LDO05_13445.
(4) Starch <=> Maltodextrin. Reaction R11261.
(5) Maltodextrin <=> 1-alpha-D-[(1->4)-alpha-D-Glucosyl](n-1)-alpha-D-glucopyranoside. Reaction R01824.
(6) 1-alpha-D-[(1->4)-alpha-D-Glucosyl](n-1)-alpha-D-glucopyranoside <=> alpha,alpha-Trehalose. Reaction R11256.

[Further reactions]
15-cis-Phytoene <=> all-trans-Phytofluene. 15-cis-Phytoene + Acceptor <=> all-trans-Phytofluene + Reduced acceptor (R09692, EC 1.3.99.28, 1.3.99.29, 1.3.99.31). Catalysed by phytoene desaturase: crtI (LDO05_16915), crtI (LDO05_16920).
all-trans-Phytofluene <=> all-trans-zeta-Carotene. all-trans-Phytofluene + Acceptor <=> all-trans-zeta-Carotene + Reduced acceptor (R04787, EC 1.3.99.28, 1.3.99.29, 1.3.99.31). Catalysed by phytoene desaturase: crtI.
all-trans-zeta-Carotene <=> all-trans-Neurosporene. all-trans-zeta-Carotene + Reduced acceptor + Oxygen <=> all-trans-Neurosporene + 2 H2O + Acceptor (R04798, EC 1.3.99.26, 1.3.99.28, 1.3.99.31). Catalysed by phytoene desaturase: crtI.
all-trans-Neurosporene <=> Lycopene. all-trans-Neurosporene + Reduced acceptor + Oxygen <=> Lycopene + Acceptor + 2 H2O (R04800, EC 1.3.99.26, 1.3.99.31). Catalysed by phytoene desaturase: crtI.
2-Phosphoglycolate <=> Glycolate. 2-Phosphoglycolate + H2O <=> Glycolate + Orthophosphate (R01334, EC 3.1.3.18). Catalysed by phosphoglycolate phosphatase: LDO05_04735.
Glycine <=> Ammonia. Glycine + Tetrahydrofolate + NAD+ <=> 5,10-Methylenetetrahydrofolate + Ammonia + CO2 + NADH + H+ (R01221, EC 1.4.1.27). Catalysed by dihydrolipoyl dehydrogenase: lpdA (LDO05_08090), lpdA (LDO05_09310).
2,5-Diamino-6-(5-phospho-D-ribosylamino)pyrimidin-4(3H)-one <=> 5-Amino-6-(5'-phosphoribosylamino)uracil. 2,5-Diamino-6-(5-phospho-D-ribosylamino)pyrimidin-4(3H)-one + H2O <=> 5-Amino-6-(5'-phosphoribosylamino)uracil + Ammonia (R03459, EC 3.5.4.26). Catalysed by diaminohydroxyphosphoribosylaminopyrimidine deaminase / 5-amino-6-(5-phosphoribosylamino)uracil reductase: ribD (LDO05_08220).
5-Amino-6-(5'-phosphoribosylamino)uracil <=> 5-Amino-6-(5'-phospho-D-ribitylamino)uracil. 5-Amino-6-(5'-phospho-D-ribitylamino)uracil + NADP+ <=> 5-Amino-6-(5'-phosphoribosylamino)uracil + NADPH + H+ (R03458, EC 1.1.1.193). Catalysed by diaminohydroxyphosphoribosylaminopyrimidine deaminase / 5-amino-6-(5-phosphoribosylamino)uracil reductase: ribD.
5-Amino-6-(1-D-ribitylamino)uracil + L-3,4-Dihydroxybutan-2-one 4-phosphate <=> 6,7-Dimethyl-8-(D-ribityl)lumazine. 5-Amino-6-(1-D-ribitylamino)uracil + L-3,4-Dihydroxybutan-2-one 4-phosphate <=> 6,7-Dimethyl-8-(D-ribityl)lumazine + 2 H2O + Orthophosphate (R04457, EC 2.5.1.78). Catalysed by 6,7-dimethyl-8-ribityllumazine synthase: ribE (LDO05_08235).
6,7-Dimethyl-8-(D-ribityl)lumazine <=> Riboflavin. 2 6,7-Dimethyl-8-(D-ribityl)lumazine <=> Riboflavin + 5-Amino-6-(1-D-ribitylamino)uracil (R00066, EC 2.5.1.9). Catalysed by riboflavin synthase: ribE (LDO05_08225).
4-Hydroxybenzoate + all-trans-Polyprenyl diphosphate <=> 4-Hydroxy-3-polyprenylbenzoate. all-trans-Polyprenyl diphosphate + 4-Hydroxybenzoate <=> 4-Hydroxy-3-polyprenylbenzoate + Diphosphate (R05000, EC 2.5.1.39). Catalysed by 4-hydroxybenzoate polyprenyltransferase: ubiA (LDO05_08445).
Uroporphyrinogen III <=> Precorrin 2. 2 S-Adenosyl-L-methionine + Uroporphyrinogen III <=> 2 S-Adenosyl-L-homocysteine + Precorrin 2 (R03194, EC 2.1.1.107). Catalysed by uroporphyrin-III C-methyltransferase: cobA (LDO05_10240); uroporphyrinogen III methyltransferase / synthase: cobA.
Anthraniloyl-CoA <=> 2-Methylquinolin-4-ol. Anthraniloyl-CoA + 2 Malonyl-CoA <=> 2-Methylquinolin-4-ol + 3 CO2 + 3 CoA (R12049, EC 2.3.1.-). Catalysed by acyl carrier protein: acpP (LDO05_12390).
Indoleglycerol phosphate <=> Indole. Indoleglycerol phosphate <=> Indole + D-Glyceraldehyde 3-phosphate (R02340, EC 4.2.1.20). Catalysed by tryptophan synthase alpha chain: trpA (LDO05_08520), trpA (LDO05_10160).
L-Methionine <=> S-Adenosyl-L-methionine. Orthophosphate + Diphosphate + S-Adenosyl-L-methionine <=> ATP + L-Methionine + H2O (R00177, EC 2.5.1.6). Catalysed by S-adenosylmethionine synthetase: metK (LDO05_16640).
L-Anticapsin <=> Bacilysin. L-Anticapsin + L-Alanine + ATP <=> Bacilysin + Orthophosphate + ADP (R11064, EC 6.3.2.49). Catalysed by L-alanine-L-anticapsin ligase: LDO05_10090.
O-Phospho-L-serine <=> N-[(2S)-2-Amino-2-carboxyethyl]-L-glutamate. O-Phospho-L-serine + L-Glutamate <=> N-[(2S)-2-Amino-2-carboxyethyl]-L-glutamate + Orthophosphate (R11705, EC 2.5.1.140). Catalysed by N-(2-amino-2-carboxyethyl)-L-glutamate synthase: sbnA (LDO05_01555), sbnA (LDO05_09475).

This pathway is Biosynthesis of secondary metabolites - Paenibacillus sp. YPG26.
KEGG pathway payg01110
Class: Pathway map
